Folate biosynthesis - Leptolyngbya sp. BL0902
KEGG pathway lepb00790
Organism: Leptolyngbya sp. BL0902 (Prokaryotes > Bacteria > Cyanobacteriota > Leptolyngbya)
The steps and any description are KEGG's general ones. This genome's genes are matched to them by orthology.
Only part of this genome's gene assignments is listed here.
Class: Metabolism > Metabolism of cofactors and vitamins

[Reactions]
* GTP => Formamidopyrimidine nucleoside triphosphate. GTP + H2O <=> Formamidopyrimidine nucleoside triphosphate (R00428, EC 3.5.4.16). Catalysed by GTP cyclohydrolase IA: GFS31_34930.
* Formamidopyrimidine nucleoside triphosphate => 2,5-Diaminopyrimidine nucleoside triphosphate. Formamidopyrimidine nucleoside triphosphate + H2O <=> 2,5-Diaminopyrimidine nucleoside triphosphate + Formate (R05046, EC 3.5.4.16). Catalysed by GTP cyclohydrolase IA: GFS31_34930.
* 2,5-Diaminopyrimidine nucleoside triphosphate <=> 2,5-Diamino-6-(5'-triphosphoryl-3',4'-trihydroxy-2'-oxopentyl)-amino-4-oxopyrimidine (R05048, EC 3.5.4.16). Catalysed by GTP cyclohydrolase IA: GFS31_34930.
* 2,5-Diamino-6-(5'-triphosphoryl-3',4'-trihydroxy-2'-oxopentyl)-amino-4-oxopyrimidine => 7,8-Dihydroneopterin 3'-triphosphate. 7,8-Dihydroneopterin 3'-triphosphate + H2O <=> 2,5-Diamino-6-(5'-triphosphoryl-3',4'-trihydroxy-2'-oxopentyl)-amino-4-oxopyrimidine (R04639, EC 3.5.4.16). Catalysed by GTP cyclohydrolase IA: GFS31_34930.
* Dihydropteroate => Dihydrofolate. ATP + Dihydropteroate + L-Glutamate <=> ADP + Orthophosphate + Dihydrofolate (R02237, EC 6.3.2.12, 6.3.2.17). Catalysed by dihydrofolate synthase / folylpolyglutamate synthase: GFS31_30410.
* Tetrahydrofolate <=> THF-L-glutamate. ATP + Tetrahydrofolate + L-Glutamate <=> ADP + Orthophosphate + THF-L-glutamate (R00942, EC 6.3.2.17). Catalysed by dihydrofolate synthase / folylpolyglutamate synthase: GFS31_30410.
* Chorismate => 4-Amino-4-deoxychorismate. Chorismate + L-Glutamine <=> 4-Amino-4-deoxychorismate + L-Glutamate (R01716, EC 2.6.1.85). Catalysed by para-aminobenzoate synthetase component I: GFS31_36840.
* THF-polyglutamate <=> THF-polyglutamate. ATP + THF-polyglutamate(n) + L-Glutamate <=> ADP + Orthophosphate + THF-polyglutamate(n+1) (R04241, EC 6.3.2.17). Catalysed by dihydrofolate synthase / folylpolyglutamate synthase: GFS31_30410.
